Path2Models BMID000000140305: Terpenoid backbone biosynthesis
Organism: Prochlorococcus marinus (strain MIT 9312)
17 reactions and 11 genes.
The model assigns no subsystems; reactions are grouped by the KEGG pathway of their KEGG reaction, so a group may be only a fragment of its pathway. Arrows are two-way because the pipeline did not curate directions.

- H(+) + pyruvate + D-glyceraldehyde 3-phosphate <=> CO(2) + 1-deoxy-D-xylulose 5-phosphate(2-) in the intracellular. 1-Deoxy-D-xylulose-5-phosphate pyruvate-lyase (carboxylating) (EC 2.2.1.7), encoded by PMT9312_0893.
- H(+) + NADPH + 1-deoxy-D-xylulose 5-phosphate(2-) <=> 2-C-methyl-D-erythritol 4-phosphate(2-) + NADP(+) in the intracellular. 1-Deoxy-D-xylulose-5-phosphate isomeroreductase (EC 1.1.1.267), encoded by PMT9312_1238.
- H(+) + diphosphate(3-) + 4-CDP-2-C-methyl-D-erythritol(2-) <=> H(+) + 2-C-methyl-D-erythritol 4-phosphate(2-) + CTP(3-) in the intracellular. CTP: 2-C-Methyl-D-erythritol 4-phosphate cytidylyltransferase (EC 2.7.7.60), encoded by PMT9312_0454.
- Dimethylallyl diphosphate + H2O + NADP(+) <=> H(+) + NADPH + 1-hydroxy-2-methyl-2-(E)-butenyl 4-diphosphate in the intracellular. dimethyallyl diphosphate:NADP+ oxidoreductase (EC 1.17.1.2), encoded by PMT9312_0266.
- H(+) + 2-C-methyl-D-erythritol 2,4-cyclic diphosphate(2-) + 2 reduced ferredoxin <=> 2 oxidized ferredoxin + H2O + 1-hydroxy-2-methyl-2-(E)-butenyl 4-diphosphate in the intracellular. (E)-4-hydroxy-3-methylbut-2-en-1-yl-diphosphate:oxidized ferredoxin oxidoreductase (hydrating) (EC 1.17.7.1), encoded by PMT9312_0676.
- Dimethylallyl diphosphate + H2O + NAD(+) <=> H(+) + NADH(2-) + 1-hydroxy-2-methyl-2-(E)-butenyl 4-diphosphate in the intracellular. R08210 (EC 1.17.1.2), encoded by PMT9312_0266.
- H2O + NADP(+) + Isopentenyl diphosphate <=> H(+) + NADPH + 1-hydroxy-2-methyl-2-(E)-butenyl 4-diphosphate in the intracellular. isopentenyl-diphosphate:NAD(P)+ oxidoreductase (EC 1.17.1.2), encoded by PMT9312_0266.
- H2O + NAD(+) + Isopentenyl diphosphate <=> H(+) + NADH(2-) + 1-hydroxy-2-methyl-2-(E)-butenyl 4-diphosphate in the intracellular. isopentenyl-diphosphate:NAD+ oxidoreductase (EC 1.17.1.2), encoded by PMT9312_0266.
- H(+) + Geranylgeranyl diphosphate + 3 NADPH <=> 3 NADP(+) + Phytyl diphosphate in the intracellular. geranylgeranyl reductase (EC 1.3.1.83), encoded by PMT9312_0768.
- H(+) + 4-CDP-2-C-methyl-D-erythritol 2-phosphate + ADP <=> 4-CDP-2-C-methyl-D-erythritol(2-) + ATP in the intracellular. ATP:4-(Cytidine 5'-diphospho)-2-C-methyl-D-erythritol 2-phosphotransferase (EC 2.7.1.148), encoded by PMT9312_0867.
- 4-CDP-2-C-methyl-D-erythritol 2-phosphate <=> 2-C-methyl-D-erythritol 2,4-cyclic diphosphate(2-) + CMP in the intracellular. 2-Phospho-4-(cytidine 5'-diphospho)-2-C-methyl-D-erythritol CMP-lyase (cyclizing) (EC 4.6.1.12), encoded by PMT9312_1374.
- Dimethylallyl diphosphate + Isopentenyl diphosphate <=> Geranyl diphosphate + diphosphate(3-) in the intracellular. GPPSYN-RXN (EC 2.5.1.1, 2.5.1.10, 2.5.1.29), encoded by PMT9312_1081.
- Geranyl diphosphate + Isopentenyl diphosphate <=> diphosphate(3-) + Farnesyl diphosphate in the intracellular. Geranyl-diphosphate:isopentenyl-diphosphate geranyltrans-transferase (EC 2.5.1.1, 2.5.1.10, 2.5.1.29), encoded by PMT9312_1081.
- Farnesyl diphosphate + 8 Isopentenyl diphosphate <=> 8 diphosphate(3-) + Undecaprenyl diphosphate in the intracellular. (2E,6E)-farnesyl-diphosphate:isopentenyl-diphosphate cistransferase (adding 8 isopentenyl units) (EC 2.5.1.31), encoded by PMT9312_1103.
- Farnesyl diphosphate + Isopentenyl diphosphate <=> diphosphate(3-) + Geranylgeranyl diphosphate in the intracellular. trans,trans-Farnesyl-diphosphate:isopentenyl-diphosphate farnesyltranstransferase (EC 2.5.1.29), encoded by PMT9312_1081.
- H(+) + Geranylgeranyl diphosphate + 5 Isopentenyl diphosphate <=> 5 diphosphate(3-) + Solanesyl diphosphate in the intracellular. geranylgeranyl-diphosphate:isopentenyl-diphosphate transtransferase (adding 5 isopentenyl units) (EC 2.5.1.85), encoded by PMT9312_0618.
- H(+) + Geranyl diphosphate + 7 Isopentenyl diphosphate <=> 7 diphosphate(3-) + Solanesyl diphosphate in the intracellular. geranyl-diphosphate:isopentenyl-diphosphate transtransferase (adding 7 isopentenyl units) (EC 2.5.1.84), encoded by PMT9312_0618.